iCN718 strain model 470.2673: Glycerolipid metabolism
Organism: Acinetobacter baumannii strain 470.2673
7 reactions and 10 genes.

- D-Glyceraldehyde + H2O + NAD+ ⇌ (R)-Glycerate + 2 H+ + NADH in the cytosol. D-Glyceraldehyde dehydrogenase (EC 1.2.1.3), encoded by ABAYE1028 or ABAYE1460 or ABAYE2333 or ABAYE2837.
- ATP C10H12N5O13P3 + (R)-Glycerate ⇌ 3-Phospho-D-glycerate + ADP C10H12N5O10P2 + H+ in the cytosol. Glycerate kinase (EC 2.7.1.31), encoded by ABAYE0849.
- ATP C10H12N5O13P3 + Glycerol → ADP C10H12N5O10P2 + Glycerol 3-phosphate + H+ in the cytosol. Glycerol kinase (EC 2.7.1.30), encoded by ABAYE0816.
- Acetyl-CoA + Glycerol 3-phosphate → 1-acyl-sn-glycerol 3-phosphate + CoA in the cytosol. G3PA, encoded by ABAYE0397.
- Triacylglycerol → 1,2-Diacyl-sn-glycerol (dihexadecanoyl, n-C16:0) + 0.041 Beta hydroxy dodecanoic acid + 0.015 Decanoic acid + 0.048 Dodecanoic acid + 0.017 Heptadecanoic acid + 0.016 Heptadecenoic acid + 0.281 Hexadecanoic acid + 0.192 Hexadecenoic acid + 0.008 Octadecanoic acid + 0.375 Octadecenoic acid + 0.003 Pentadecanoic acid + 0.003 Tetradecanoic acid in the cytosol. TRILIP, encoded by ABAYE0325 or ABAYE2810.
- 1,2-Diacyl-sn-glycerol (dihexadecanoyl, n-C16:0) → Acylglycerol + 0.041 Beta hydroxy dodecanoic acid + 0.015 Decanoic acid + 0.048 Dodecanoic acid + 0.017 Heptadecanoic acid + 0.016 Heptadecenoic acid + 0.281 Hexadecanoic acid + 0.192 Hexadecenoic acid + 0.008 Octadecanoic acid + 0.375 Octadecenoic acid + 0.003 Pentadecanoic acid + 0.003 Tetradecanoic acid in the cytosol. DILIP, encoded by ABAYE0325 or ABAYE2810.
- CoA + Triacylglycerol → 1,2-Diacyl-sn-glycerol (dihexadecanoyl, n-C16:0) + 0.041 Beta hydroxy dodecanoic acid + 0.015 Decanoic acid + 0.048 Dodecanoic acid + 0.017 Heptadecanoic acid + 0.016 Heptadecenoic acid + 0.281 Hexadecanoic acid + 0.192 Hexadecenoic acid + 0.008 Octadecanoic acid + 0.375 Octadecenoic acid + 0.003 Pentadecanoic acid + 0.003 Tetradecanoic acid in the cytosol. BIWLIP, encoded by ABAYE0708.

Genes: ABAYE0849, ABAYE1028, ABAYE1460, ABAYE2333, ABAYE2837, ABAYE0816, ABAYE0325, ABAYE2810, ABAYE0708, ABAYE0397